filtered-Reactions.tbl (DriesClose/Validation-PaRMMoSaHN): gallate degradation III (anaerobic)
Organism: an organism or community that the file does not name
8 reactions and 9 genes.

reaction | equation | compartment | EC | gene rule | PMID
Butyryl-CoA dehydrogenase (Etf complex) | 2 NADH + Crotonyl-CoA + 2 Oxidizedferredoxin → 2 NAD + Butyryl-CoA + 2 Reducedferredoxin | cytosol | 1.3.1.109 | EGBHEG_05740 or EGBHEG_14255 or EGBHEG_23540 or EGBHEG_23605 | -
Butanoyl-CoA:acetate CoA-transferase | Acetate + Butyryl-CoA ⇌ Acetyl-CoA + Butyrate | cytosol | 2.8.3.1, 2.8.3.8 | EGBHEG_04455 and (EGBHEG_14885 or EGBHEG_15225) | -
acetyl-CoA:phosphate acetyltransferase | Phosphate + Acetyl-CoA ⇌ CoA + Acetylphosphate | cytosol | 2.3.1.8 | EGBHEG_19485 | -
ATP:acetate phosphotransferase | ATP + Acetate ⇌ ADP + Acetylphosphate | cytosol | 2.7.2.1 | EGBHEG_19490 | -
Acetoacetyl-CoA:acetate CoA-transferase | Acetate + Acetoacetyl-CoA ⇌ Acetyl-CoA + Acetoacetate | cytosol | 2.8.3.1, 2.8.3.8 | EGBHEG_04455 and (EGBHEG_14885 or EGBHEG_15225) | -
3-hydroxy-5-oxohexanoyl-CoA:acetate CoA-transferase | H+ + Acetyl-CoA + 3-Hydroxy-5-oxohexanoate ⇌ Acetate + 3-Hydroxy-5-oxohexanoyl-CoA | cytosol | 2.8.3.1, 2.8.3.8 | EGBHEG_04455 and (EGBHEG_14885 or EGBHEG_15225) | -
Acyl-CoA:acetate CoA-transferase | Acetate + Acyl-CoA → H+ + Acetyl-CoA + Alkanate | cytosol | 2.8.3.1, 2.8.3.8 | EGBHEG_04455 and (EGBHEG_14885 or EGBHEG_15225) | -
Acetyl-CoA:hexanoate-CoA transferase | Acetyl-CoA + Hexanoate ⇌ Acetate + Hexanoyl-CoA | cytosol | 2.8.3.1, 2.8.3.8 | EGBHEG_04455 and (EGBHEG_14885 or EGBHEG_15225) | -